Geobacter_mEmC_56_nex (diana-sz/community_ecms): genome-scale metabolic model of an organism or community that the file does not name
File Geobacter_mEmC_56_nex.xml in the GitHub repository diana-sz/community_ecms.

The model has 537 reactions, 541 metabolites and 0 genes. Metabolites by compartment: cytosol 500, extracellular space 41.

Subsystems (reactions, genes):
- [array([], dtype='<U1')]: 537, 0